. (ModelSEED/MicrobiomeNotebooks): archaetidylserine and archaetidylethanolamine biosynthesis
Organism: Coprococcus eutactus ATCC 27759
4 reactions.
The model file names no subsystems; reactions are grouped by the subsystem or pathway that their identifiers have in BiGG, VMH, KEGG or MetaCyc, so a group may be only a fragment of its pathway.

- (2S)-2,3-bis{[(3R,7R,11R)-3,7,11,15-tetramethylhexadecyl]oxy}propyl phosphate + CTP → 5'-O-[({[(2S)-2,3-bis{[(3R,7R,11R)-3,7,11,15-tetramethylhexadecyl]oxy}propoxy]phosphinato}oxy)phosphinato]cytidine + PPi in the cytosol. rxn44084_c0 (EC 2.7.7.67), no gene assigned.
- L-Serine + 5'-O-[({[(2S)-2,3-bis{[(3R,7R,11R)-3,7,11,15-tetramethylhexadecyl]oxy}propoxy]phosphinato}oxy)phosphinato]cytidine → CMP + H+ + (2S,8S,13R,17R,21R)-2-azaniumyl-13,17,21,25-tetramethyl-5-oxido-8-{[(3R,7R,11R)-3,7,11,15-tetramethylhexadecyl]oxy}-4,6,10-trioxa-5-phosphahexacosan-1-oate 5-oxide in the cytosol. rxn41413_c0 (EC 2.7.8.38), no gene assigned.
- H+ + (2S,8S,13R,17R,21R)-2-azaniumyl-13,17,21,25-tetramethyl-5-oxido-8-{[(3R,7R,11R)-3,7,11,15-tetramethylhexadecyl]oxy}-4,6,10-trioxa-5-phosphahexacosan-1-oate 5-oxide → CO2 + 2,3-O-phytanyl-sn-glycero-1-phosphoethanolamine in the cytosol. rxn45998_c0, no gene assigned.
- H+ + (2S,8S,12E,16E,20E)-2-azaniumyl-13,17,21,25-tetramethyl-5-oxido-8-{[(2E,6E,10E)-3,7,11,15-tetramethylhexadeca-2,6,10,14-tetraen-1-yl]oxy}-4,6,10-trioxa-5-phosphahexacosa-12,16,20,24-tetraen-1-oate 5-oxide → CO2 + 2,3-bis-O-geranylgeranyl-sn-glycero-1-phosphoethanolamine in the cytosol. archaetidylserine decarboxylase, no gene assigned.